One subsystem of KBase model GCF_000215105.1, a genome-scale metabolic model of Isoptericola variabilis 225: 12 reactions and 15 genes.
The model file names no subsystems; reactions are grouped by the subsystem or pathway that their identifiers have in BiGG, VMH, KEGG or MetaCyc, so a group may be only a fragment of its pathway.

reaction | equation | compartment | EC | gene rule | PMID
5-Amino-2-oxopentanoate:2-oxoglutarate aminotransferase | 2-Oxoglutarate + L-histidinol-phosphate <=> L-Glutamate + imidazole acetol-phosphate | cytosol | 2.6.1.9 | ISOVA_RS06615 and ISOVA_RS01220 | -
N-Formimino-L-glutamate formiminohydrolase | L-Glutamate + Formamide => H2O + N-Formimino-L-glutamate | cytosol | 3.5.3.8 | ISOVA_RS00565 | -
1-(5-phospho-D-ribosyl)-ATP:diphosphate phospho-alpha-D-ribosyl-transferase | ATP + PRPP => PPi + H+ + Phosphoribosyl-ATP | cytosol | 2.4.2.17 | ISOVA_RS07995 | -
Phosphoribosyl-ATP pyrophosphohydrolase | H2O + Phosphoribosyl-ATP => PPi + 2 H+ + Phosphoribosyl-AMP | cytosol | 3.6.1.31 | ISOVA_RS08000 and ISOVA_RS07335 | -
1-(5-phospho-D-ribosyl)-AMP 1,6-hydrolase | H2O + Phosphoribosyl-AMP <=> phosphoribosylformiminoaicar-phosphate | cytosol | 3.5.4.19 | ISOVA_RS08000 and ISOVA_RS07335 | -
N-(5'-Phospho-D-ribosylformimino)-5-amino-1- (5''-phospho-D-ribosyl)-4-imidazolecarboxamide ketol-isomerase | H+ + phosphoribosylformiminoaicar-phosphate <=> phosphoribulosylformimino-AICAR-phosphate | cytosol | 5.3.1.16 | ISOVA_RS06635 | -
Imidazole-glycerol-3-phosphate synthase | L-Glutamine + phosphoribulosylformimino-AICAR-phosphate => L-Glutamate + 2 H+ + D-erythro-imidazol-glycerol-phosphate + AICAR | cytosol | 2.4.2.-, 4.1.3.-, 4.3.2.10 | ISOVA_RS06630 and ISOVA_RS07320 | -
D-erythro-1-(Imidazol-4-yl)glycerol 3-phosphate hydro-lyase | D-erythro-imidazol-glycerol-phosphate => H2O + imidazole acetol-phosphate | cytosol | 4.2.1.19 | ISOVA_RS06620 | -
L-Histidinol-phosphate phosphohydrolase | H2O + L-histidinol-phosphate => Phosphate + L-Histidinol | cytosol | 3.1.3.15 | ISOVA_RS11780 | -
L-Histidinol:NAD+ oxidoreductase | NAD + L-Histidinol <=> NADH + H+ + L-Histidinal | cytosol | 1.1.1.23 | ISOVA_RS06585 | -
L-Histidinal:NAD+ oxidoreductase | H2O + NAD + L-Histidinal => NADH + 2 H+ + L-Histidine | cytosol | 1.1.1.23 | ISOVA_RS06585 | -
Imidazole acetaldehyde:NAD+ oxidoreductase | H2O + NAD + Imidazole acetaldehyde => NADH + 2 H+ + 4-Imidazoleacetate | cytosol | 1.2.1.3 | ISOVA_RS03635 and ISOVA_RS04315 and ISOVA_RS12000 | -

Subsystem: Histidine metabolism